Oxidative Phosphorylation in an organism or community that the file does not name
Subsystem of GCF_900478325.1 (allons42/eBiota), a genome-scale metabolic model of an organism or community that the file does not name. It holds 35 reactions and 31 genes.
The model file names no subsystems; reactions are grouped by the subsystem or pathway that their identifiers have in BiGG, VMH, KEGG or MetaCyc, so a group may be only a fragment of its pathway.

reaction | equation | compartment | EC | gene rule | PMID
ATP synthase (four protons for one ATP) (periplasm) | ADP [cytosol] + Phosphate [cytosol] + 4 H+ [periplasm] -> ATP [cytosol] + 3 H+ [cytosol] + H2O [cytosol] | several | 3.6.3.14 | (WP_005629251.1 and WP_005652035.1 and WP_005652049.1) or (WP_005629251.1 and WP_005642563.1 and WP_005652049.1 and WP_005669341.1 and WP_032824011.1 and WP_105905483.1) or (WP_005629246.1 and WP_005629251.1 and WP_005642563.1 and WP_005652049.1 and WP_005669341.1 and WP_032824011.1 and WP_105905483.1) | -
Cytochrome oxidase bd (ubiquinol-8: 2 protons) | 2 H+ [cytosol] + 0.5 O2 [cytosol] + Ubiquinol-8 [cytosol] -> H2O [cytosol] + Ubiquinone-8 [cytosol] + 2 H+ [extracellular space] | several | - | WP_005659374.1 and WP_011272373.1 | -
Cytochrome oxidase bd (ubiquinol-8: 2 protons) (periplasm) | 2 H+ [cytosol] + 0.5 O2 [cytosol] + Ubiquinol-8 [cytosol] -> H2O [cytosol] + Ubiquinone-8 [cytosol] + 2 H+ [periplasm] | several | - | WP_011272373.1 or (WP_005659374.1 and WP_011272373.1) | -
Formate dehydrogenase (quinone-8: 2 protons) | Formate [cytosol] + 3 H+ [cytosol] + Ubiquinone-8 [cytosol] -> CO2 [cytosol] + Ubiquinol-8 [cytosol] + 2 H+ [extracellular space] | several | 1.2.2.1 | WP_011271778.1 and WP_105905286.1 and WP_145958756.1 | -
Formate dehydrogenase (quinone-8) (periplasm) | 2 H+ [cytosol] + Ubiquinone-8 [cytosol] + Formate [periplasm] -> Ubiquinol-8 [cytosol] + CO2 [periplasm] + H+ [periplasm] | several | - | WP_145958756.1 or (WP_011271778.1 and WP_105905286.1) or (WP_105905286.1 and WP_145958756.1) or (WP_011271778.1 and WP_105905286.1 and WP_145958756.1) | -
Formate dehydrogenase (quinone-8) (periplasm) | 2 H+ [cytosol] + Ubiquinone-8 [cytosol] + Formate [periplasm] -> CO2 [cytosol] + Ubiquinol-8 [cytosol] + H+ [periplasm] | several | 1.2.2.1 | (WP_011271778.1 and WP_105905286.1) or (WP_011271778.1 and WP_105905286.1 and WP_145958756.1) | -
Fumarate reductase | Fumarate + Ubiquinol-8 -> Ubiquinone-8 + Succinate | cytosol | - | WP_005639269.1 and WP_005648338.1 and WP_005663061.1 and WP_105905435.1 | -
Glycerol-3-phosphate dehydrogenase (ubiquinone-8) | Glycerol 3-phosphate + Ubiquinone-8 -> Dihydroxyacetone phosphate + Ubiquinol-8 | cytosol | - | (WP_005658423.1 and WP_005658424.1) or (WP_005658423.1 and WP_005658425.1) or (WP_005658423.1 and WP_005658424.1 and WP_005658425.1) | -
L-Lactate dehydrogenase (ubiquinone) | L-Lactate + Ubiquinone-8 -> Pyruvate + Ubiquinol-8 | cytosol | 1.1.2.3 | WP_011272772.1 | -
NADH dehydrogenase (ubiquinone-8 ) | H+ + NADH + Ubiquinone-8 -> NAD+ + Ubiquinol-8 | cytosol | - | WP_005693148.1 | -
NADPH Quinone Reductase (Ubiquinone-8) | H+ + NADPH + Ubiquinone-8 -> NADP+ + Ubiquinol-8 | cytosol | - | WP_038440444.1 | -
NAD transhydrogenase | NAD+ + NADPH -> NADH + NADP+ | cytosol | 1.6.1.3 | WP_005637794.1 and WP_021035178.1 | -
Tetrathionate Dehydrogenase ubiquinone 8  periplasm | Ubiquinol-8 [cytosol] + Tetrathionate [periplasm] -> Ubiquinone-8 [cytosol] + 2 H+ [periplasm] + 2 Thiosulfate [periplasm] | several | - | - | -
NAD(P) transhydrogenase | NADH [cytosol] + NADP+ [cytosol] + 2 H+ [extracellular space] -> 2 H+ [cytosol] + NAD+ [cytosol] + NADPH [cytosol] | several | 1.6.1.1 | WP_005637794.1 and WP_021035178.1 | -
NAD(P) transhydrogenase (periplasm) | NADH [cytosol] + NADP+ [cytosol] + 2 H+ [periplasm] -> 2 H+ [cytosol] + NAD+ [cytosol] + NADPH [cytosol] | several | 1.6.1.1 | WP_005637794.1 and WP_021035178.1 | -
Thioredoxin reductase (NADPH) | H+ + NADPH + Oxidized thioredoxin -> NADP+ + Reduced thioredoxin | cytosol | 1.8.1.9 | WP_011272414.1 or WP_050845868.1 or (WP_005689970.1 and WP_050845868.1) or (WP_011272414.1 and WP_050845868.1) | -
Cytochrome oxidase bd (menaquinol-8: 2 protons) (periplasm) | 2 H+ [cytosol] + Menaquinol 8 [cytosol] + 0.5 O2 [cytosol] -> H2O [cytosol] + Menaquinone 8 [cytosol] + 2 H+ [periplasm] | several | - | WP_105905588.1 or (WP_005659374.1 and WP_011272373.1) | -
Formate Dehydrogenase (menaquinone-8: 2 protons) | Formate [cytosol] + 3 H+ [cytosol] + Menaquinone 8 [cytosol] -> CO2 [cytosol] + Menaquinol 8 [cytosol] + 2 H+ [extracellular space] | several | 1.2.2.1 | WP_011271778.1 and WP_105905286.1 and WP_145958756.1 | -
Dimethyl sulfoxide reductase (Menaquinol 8) | Menaquinol 8 [cytosol] + Dimethyl sulfoxide [extracellular space] -> Menaquinone 8 [cytosol] + Dimethyl sulfide [extracellular space] + H2O [extracellular space] | several | - | WP_042593990.1 and WP_105897902.1 | -
Formate Dehydrogenase (menaquinone-8) (periplasm) | 2 H+ [cytosol] + Menaquinone 8 [cytosol] + Formate [periplasm] -> Menaquinol 8 [cytosol] + CO2 [periplasm] + H+ [periplasm] | several | - | WP_145958756.1 or (WP_011271778.1 and WP_105905286.1) or (WP_011271778.1 and WP_105905286.1 and WP_145958756.1) | -
Dimethyl sulfoxide reductase (Menaquinol 8) (periplasm) | Menaquinol 8 [cytosol] + Dimethyl sulfoxide [periplasm] -> Menaquinone 8 [cytosol] + Dimethyl sulfide [periplasm] + H2O [periplasm] | several | - | WP_042593990.1 or WP_105897902.1 or (WP_042593990.1 and WP_105897902.1) | -
Formate Dehydrogenase (menaquinone-8) (periplasm) | 2 H+ [cytosol] + Menaquinone 8 [cytosol] + Formate [periplasm] -> CO2 [cytosol] + Menaquinol 8 [cytosol] + H+ [periplasm] | several | 1.2.2.1 | (WP_011271778.1 and WP_105905286.1) or (WP_011271778.1 and WP_105905286.1 and WP_145958756.1) | -
Trimethylamine N-oxide reductase (menaquinol 8) | Menaquinol 8 [cytosol] + H+ [extracellular space] + Trimethylamine N-oxide [extracellular space] -> Menaquinone 8 [cytosol] + H2O [extracellular space] + Trimethylamine [extracellular space] | several | - | WP_042593990.1 and WP_105897902.1 | -
Glycerol-3-phosphate dehydrogenase (menaquinone-8) | Glycerol 3-phosphate + Menaquinone 8 -> Dihydroxyacetone phosphate + Menaquinol 8 | cytosol | - | (WP_005658423.1 and WP_005658424.1) or (WP_005658423.1 and WP_005658425.1) or (WP_005658423.1 and WP_005658424.1 and WP_005658425.1) | -
Trimethylamine N-oxide reductase (menaquinol 8) (periplasm) | Menaquinol 8 [cytosol] + H+ [periplasm] + Trimethylamine N-oxide [periplasm] -> Menaquinone 8 [cytosol] + H2O [periplasm] + Trimethylamine [periplasm] | several | - | WP_042593990.1 or WP_105897902.1 or (WP_042593990.1 and WP_105897902.1) | -
L-Lactate dehydrogenase (menaquinone) | L-Lactate + Menaquinone 8 -> Menaquinol 8 + Pyruvate | cytosol | 1.1.2.3 | WP_011272772.1 | -
NADH dehydrogenase (menaquinone-8 & 0 protons) | H+ + Menaquinone 8 + NADH -> Menaquinol 8 + NAD+ | cytosol | - | WP_005693148.1 | -
NADPH Quinone Reductase (Menaquinone-8) | H+ + Menaquinone 8 + NADPH -> Menaquinol 8 + NADP+ | cytosol | - | WP_038440444.1 | -
Dimethyl sulfoxide reductase (Demethylmenaquinol 8) | 2-Demethylmenaquinol 8 [cytosol] + Dimethyl sulfoxide [extracellular space] -> 2-Demethylmenaquinone 8 [cytosol] + Dimethyl sulfide [extracellular space] + H2O [extracellular space] | several | - | WP_042593990.1 and WP_105897902.1 | -
Glycerol-3-phosphate dehydrogenase (demethylmenaquinone-8) | 2-Demethylmenaquinone 8 + Glycerol 3-phosphate -> 2-Demethylmenaquinol 8 + Dihydroxyacetone phosphate | cytosol | 1.1.99.5 | (WP_005658423.1 and WP_005658424.1) or (WP_005658423.1 and WP_005658425.1) or (WP_005658423.1 and WP_005658424.1 and WP_005658425.1) | -
Dimethyl sulfoxide reductase (Demethylmenaquinol 8) (periplasm) | 2-Demethylmenaquinol 8 [cytosol] + Dimethyl sulfoxide [periplasm] -> 2-Demethylmenaquinone 8 [cytosol] + Dimethyl sulfide [periplasm] + H2O [periplasm] | several | - | WP_042593990.1 or WP_105897902.1 or (WP_042593990.1 and WP_105897902.1) | -
NADH dehydrogenase (demethylmenaquinone-8 & 0 protons) | 2-Demethylmenaquinone 8 + H+ + NADH -> 2-Demethylmenaquinol 8 + NAD+ | cytosol | - | WP_005693148.1 | -
Trimethylamine N-oxide reductase (demethylmenaquinol 8) | 2-Demethylmenaquinol 8 [cytosol] + H+ [extracellular space] + Trimethylamine N-oxide [extracellular space] -> 2-Demethylmenaquinone 8 [cytosol] + H2O [extracellular space] + Trimethylamine [extracellular space] | several | - | WP_042593990.1 and WP_105897902.1 | -
NADPH Quinone Reductase (2-Demethylmenaquinone-8) | 2-Demethylmenaquinone 8 + H+ + NADPH -> 2-Demethylmenaquinol 8 + NADP+ | cytosol | - | WP_038440444.1 | -
Trimethylamine N-oxide reductase (demethylmenaquinol 8) (periplasm) | 2-Demethylmenaquinol 8 [cytosol] + H+ [periplasm] + Trimethylamine N-oxide [periplasm] -> 2-Demethylmenaquinone 8 [cytosol] + H2O [periplasm] + Trimethylamine [periplasm] | several | - | WP_042593990.1 or WP_105897902.1 or (WP_042593990.1 and WP_105897902.1) | -

Genes: WP_005629251.1, WP_005652035.1, WP_005652049.1, WP_005642563.1, WP_005669341.1, WP_032824011.1, WP_105905483.1, WP_005629246.1, WP_005659374.1, WP_011272373.1, WP_105905588.1, WP_042593990.1, WP_105897902.1, WP_011271778.1, WP_105905286.1, WP_145958756.1, WP_005639269.1, WP_005648338.1, WP_005663061.1, WP_105905435.1, WP_005658423.1, WP_005658424.1, WP_005658425.1, WP_011272772.1, WP_005693148.1, WP_038440444.1, WP_005637794.1, WP_021035178.1, WP_011272414.1, WP_050845868.1, WP_005689970.1